KBase model GCF_000565175.1: Thiamine metabolism
Organism: Spiroplasma culicicola AES-1
3 reactions and 1 gene.
The model file names no subsystems; reactions are grouped by the subsystem or pathway that their identifiers have in BiGG, VMH, KEGG or MetaCyc, so a group may be only a fragment of its pathway.

- Pyruvate + H+ + Glyceraldehyde3-phosphate => CO2 + 1-deoxy-D-xylulose5-phosphate in the cytosol. 1-Deoxy-D-xylulose-5-phosphate pyruvate-lyase (carboxylating) (EC 2.2.1.7), encoded by SCULI_RS02925. KEGG R05636.
- 4-Methyl-5--2-phosphoethyl-thiazole + 4-Amino-2-methyl-5-diphosphomethylpyrimidine => PPi + Thiamine phosphate in the cytosol. 2-methyl-4-amino-5-hydroxymethylpyrimidine-diphosphate:4-methyl-5-(2-phosphoethyl)-thiazole 2-methyl-4-aminopyridine-5-methenyltransferase (EC 2.5.1.3), no gene assigned. KEGG R03223.
- Phosphate + 2 H+ + Thiamine phosphate => H2O + TPP in the cytosol. Thiamin diphosphate phosphohydrolase (EC 3.6.1.15), no gene assigned. KEGG R00615.